Oxidative Phosphorylation in Fructilactobacillus lindneri
Subsystem of KBase model GCF_001702135.1, a genome-scale metabolic model of Fructilactobacillus lindneri. It holds 5 reactions and 4 genes.
The model file names no subsystems; reactions are grouped by the subsystem or pathway that their identifiers have in BiGG, VMH, KEGG or MetaCyc, so a group may be only a fragment of its pathway.

1. quinone reductase, EC 1.6.5.2, 1.6.5.3
   NADH + H+ + 2-Demethylmenaquinone 8 -> NAD + 2-Demethylmenaquinol 8  (cytosol)
   Genes: AYR59_RS06725

2. lactate oxidation, EC 1.1.2.3
   L-Lactate + Ubiquinone-8 -> Pyruvate + Ubiquinol-8  (cytosol)
   Genes: AYR59_RS00045 and AYR59_RS03635

3. NADH dehydrogenase (menaquinone-8 & 0 protons), EC 1.6.5.3
   NADH + H+ + Menaquinone 8 -> NAD + Menaquinol 8  (cytosol)
   Genes: AYR59_RS06725

4. cytochrome oxidase bd (menaquinol-8: 2 protons)
   0.5 O2 [cytosol] + 2 H+ [cytosol] + Menaquinol 8 [cytosol] -> H2O [cytosol] + 2 H+ [extracellular space] + Menaquinone 8 [cytosol]
   Genes: AYR59_RS06735

5. L-Lactate dehydrogenase (menaquinone), EC 1.1.2.3
   L-Lactate + Menaquinone 8 -> Pyruvate + Menaquinol 8  (cytosol)
   Genes: AYR59_RS00045 and AYR59_RS03635